One subsystem of Lactobacillus plantarum strain Nizo2814 (Tjmoutinho/Lactobacillus), a genome-scale metabolic model of Lactiplantibacillus plantarum: 3 reactions and 3 genes.
The model file names no subsystems; reactions are grouped by the subsystem or pathway that their identifiers have in BiGG, VMH, KEGG or MetaCyc, so a group may be only a fragment of its pathway.

1. CTP:ethanolamine-phosphate cytidylyltransferase, EC 2.7.7.14
   CTP + Ciliatine ⇌ PPi + H+ + CMPciliatine  (cytosol)
   Genes: 1590_._216_._peg_._2531

2. (2-Aminoethyl)phosphonate:pyruvate aminotransferase, EC 2.6.1.37
   Pyruvate + Ciliatine ⇌ L-Alanine + Phosphonoacetaldehyde  (cytosol)
   Genes: 1590_._216_._peg_._1683

3. 2-Phosphonoacetaldehyde phosphonohydrolase, EC 3.11.1.1
   H2O + Phosphonoacetaldehyde → Phosphate + H+ + Acetaldehyde  (cytosol)
   Genes: 1590_._216_._peg_._1684

Genes: 1590_._216_._peg_._2531, 1590_._216_._peg_._1684, 1590_._216_._peg_._1683

Subsystem: Phosphonate and phosphinate metabolism